Cardiolipin Biosynthesis CL(22:6(4Z,7Z,10Z,13Z,16Z,19Z)/18:1(9Z)/22:5(7Z,10Z,13Z,16Z,19Z)/22:6(4Z,7Z,10Z,13Z,16Z,19Z)) (SMP0323444)

Organism: Mus musculus
Category: Metabolite Pathway / Metabolic

Description
Cardiolipin (CL) is an important component of the inner mitochondrial membrane where it constitutes about 20% of the total lipid composition. It is essential for the optimal function of numerous enzymes that are involved in mitochondrial energy metabolism (Wikipedia). Cardiolipin biosynthesis occurs mainly in the mitochondria, but there also exists an alternative synthesis route for CDP-diacylglycerol that takes place in the endoplasmic reticulum. This second route may supplement this pathway. All membrane-localized enzymes are coloured dark green in the image. First, dihydroxyacetone phosphate (or glycerone phosphate) from glycolysis is used by the cytosolic enzyme glycerol-3-phosphate dehydrogenase [NAD(+)] to synthesize sn-glycerol 3-phosphate. Second, the mitochondrial outer membrane enzyme glycerol-3-phosphate acyltransferase esterifies an acyl-group to the sn-1 position of sn-glycerol 3-phosphate to form 1-acyl-sn-glycerol 3-phosphate (lysophosphatidic acid or LPA). Third, the enzyme 1-acyl-sn-glycerol-3-phosphate acyltransferase converts LPA into phosphatidic acid (PA or 1,2-diacyl-sn-glycerol 3-phosphate) by esterifying an acyl-group to the sn-2 position of the glycerol backbone. PA is then transferred to the inner mitochondrial membrane to continue cardiolipin synthesis. Fourth, magnesium-dependent phosphatidate cytidylyltransferase catalyzes the conversion of PA into CDP-diacylglycerol. Fifth, CDP-diacylglycerol--glycerol-3-phosphate 3-phosphatidyltransferase synthesizes phosphatidylglycerophosphate (PGP). Sixth, phosphatidylglycerophosphatase and protein-tyrosine phosphatase dephosphorylates PGP to form phosphatidylglycerol (PG). Last, cardiolipin synthase catalyzes the synthesis of cardiolipin by transferring a phosphatidyl group from a second CDP-diacylglycerol to PG. It requires a divalent metal cation cofactor.

References
PMID 3027100, PMID 3755721, PMID 3015943, PMID 1721057, PMID 16682971, PMID 16141072